Pathway: Pantothenate and CoA biosynthesis - Flavobacterium psychrophilum v4-33
KEGG pathway fpk00770
Organism: Flavobacterium psychrophilum v4-33 (Prokaryotes > Bacteria > Bacteroidota > Flavobacterium)
Derived from the reference map by orthology, which does not show that the pathway is active here.
Class: Metabolism > Metabolism of cofactors and vitamins

## Pantothenate biosynthesis, valine/L-aspartate => pantothenate (module M00119, complete in this genome)
Step 1: L-Valine <=> 3-Methyl-2-oxobutanoic acid. L-Valine + 2-Oxoglutarate <=> 3-Methyl-2-oxobutanoic acid + L-Glutamate (R01214, EC 2.6.1.42). Catalysed by branched-chain amino acid aminotransferase: IA06_02200, IA06_08385, IA06_09800.
Step 2: 3-Methyl-2-oxobutanoic acid => 2-Dehydropantoate. 5,10-Methylenetetrahydrofolate + 3-Methyl-2-oxobutanoic acid + H2O <=> Tetrahydrofolate + 2-Dehydropantoate (R01226, EC 2.1.2.11). Catalysed by 3-methyl-2-oxobutanoate hydroxymethyltransferase: IA06_04105, IA06_07555.
Step 3: 2-Dehydropantoate <=> (R)-Pantoate. (R)-Pantoate + NADP+ <=> 2-Dehydropantoate + NADPH + H+ (R02472, EC 1.1.1.169). Catalysed by 2-dehydropantoate 2-reductase: IA06_07565.
Step 4: New starting compound: L-Aspartate => beta-Alanine. L-Aspartate <=> beta-Alanine + CO2 (R00489, EC 4.1.1.11). Catalysed by aspartate 1-decarboxylase: IA06_00480.
Step 5: (R)-Pantoate + beta-Alanine => Pantothenate. ATP + (R)-Pantoate + beta-Alanine <=> AMP + Diphosphate + Pantothenate (R02473, EC 6.3.2.1). Catalysed by pantoate--beta-alanine ligase: IA06_00485.

## Coenzyme A biosynthesis, pantothenate => CoA (module M00120, complete in this genome)
Step 1: Pantothenate => D-4'-Phosphopantothenate. ATP + Pantothenate <=> ADP + D-4'-Phosphopantothenate (R03018, EC 2.7.1.33). Catalysed by type III pantothenate kinase: IA06_12035.
Step 2: D-4'-Phosphopantothenate => (R)-4'-Phosphopantothenoyl-L-cysteine. CTP + D-4'-Phosphopantothenate + L-Cysteine <=> CMP + Diphosphate + (R)-4'-Phosphopantothenoyl-L-cysteine (R04231, EC 6.3.2.5). Catalysed by phosphopantothenoylcysteine decarboxylase / phosphopantothenate---cysteine ligase: IA06_08905.
Step 3: (R)-4'-Phosphopantothenoyl-L-cysteine => Pantetheine 4'-phosphate. (R)-4'-Phosphopantothenoyl-L-cysteine <=> Pantetheine 4'-phosphate + CO2 (R03269, EC 4.1.1.36). Catalysed by phosphopantothenoylcysteine decarboxylase / phosphopantothenate---cysteine ligase: IA06_08905.
Step 4: Pantetheine 4'-phosphate <=> Dephospho-CoA. ATP + Pantetheine 4'-phosphate <=> Diphosphate + Dephospho-CoA (R03035, EC 2.7.7.3). Catalysed by pantetheine-phosphate adenylyltransferase: IA06_03215.
Step 5: Dephospho-CoA => CoA. ATP + Dephospho-CoA <=> ADP + CoA (R00130, EC 2.7.1.24). Catalysed by dephospho-CoA kinase: IA06_08845.

## Further reactions
- 3-Aminopropanal => beta-Alanine. 3-Aminopropanal + NAD+ + H2O <=> beta-Alanine + NADH + H+ (R00904, EC 1.2.1.3). Catalysed by aldehyde dehydrogenase (NAD+): IA06_04120.
- Acyl-carrier protein => Pantetheine 4'-phosphate + Apo-[acyl-carrier protein]. Acyl-carrier protein + H2O <=> Pantetheine 4'-phosphate + Apo-[acyl-carrier protein] (R01623, EC 3.1.4.14). Catalysed by acyl carrier protein phosphodiesterase: IA06_03930.
- Pyruvate => (S)-2-Acetolactate. (S)-2-Acetolactate + CO2 <=> 2 Pyruvate (R00226, EC 2.2.1.6). Catalysed by acetolactate synthase I/II/III large subunit: IA06_02190; acetolactate synthase I/III small subunit: IA06_02185.
- (S)-2-Acetolactate => (R)-2,3-Dihydroxy-3-methylbutanoate. (R)-2,3-Dihydroxy-3-methylbutanoate + NADP+ <=> (S)-2-Acetolactate + NADPH + H+ (R04439, EC 1.1.1.86). Catalysed by ketol-acid reductoisomerase: IA06_02180.
- (R)-2,3-Dihydroxy-3-methylbutanoate => 3-Methyl-2-oxobutanoic acid. (R)-2,3-Dihydroxy-3-methylbutanoate <=> 3-Methyl-2-oxobutanoic acid + H2O (R04441, EC 4.2.1.9). Catalysed by dihydroxy-acid dehydratase: IA06_02195.
- Pantetheine => Pantetheine 4'-phosphate. ATP + Pantetheine <=> ADP + Pantetheine 4'-phosphate (R02971, EC 2.7.1.33). Catalysed by type III pantothenate kinase: IA06_12035.
- N-((R)-Pantothenoyl)-L-cysteine => (R)-4'-Phosphopantothenoyl-L-cysteine. ATP + N-((R)-Pantothenoyl)-L-cysteine <=> ADP + (R)-4'-Phosphopantothenoyl-L-cysteine (R04391, EC 2.7.1.33). Catalysed by type III pantothenate kinase: IA06_12035.

## Modules complete in this genome
- Valine/isoleucine biosynthesis, pyruvate => valine / 2-oxobutanoate => isoleucine (M00019)
- Pantothenate biosynthesis, valine/L-aspartate => pantothenate (M00119)
- Coenzyme A biosynthesis, pantothenate => CoA (M00120)
